One subsystem of AGORA2 Acinetobacter baumannii MDR TJ, a genome-scale metabolic model of Acinetobacter baumannii MDR TJ, version 2.01: 3 reactions and 2 genes.

reaction | equation | compartment | EC | gene rule | PMID
nitrate reductase NADH | H+ + NADH + Nitrate -> H2O + NAD+ + Nitrite | cytosol | 1.7.1.1 | 889738.3.1792_34.peg | -
nitrate reductase NADPH | H+ + NADPH + Nitrate -> H2O + NADP+ + Nitrite | cytosol | 1.7.1.3 | 889738.3.1792_34.peg | -
Ureidoglycolate hydrolase | H2O + 2 H+ + (-)-Ureidoglycolate -> CO2 + glyoxylate + 2 Ammonium | cytosol | 3.5.3.19 | ABTJ_RS00610 | -

Genes: 889738.3.1792_34.peg, ABTJ_RS00610

Subsystem: Nitrogen metabolism